One subsystem of Path2Models BMID000000141921, a genome-scale metabolic model of Butyrivibrio proteoclasticus (strain ATCC 51982 / DSM 14932 / B316): 12 reactions and 23 genes.
The model assigns no subsystems; reactions are grouped by the KEGG pathway of their KEGG reaction, so a group may be only a fragment of its pathway. Arrows are two-way because the pipeline did not curate directions.

1. 1-(5-phospho-D-ribosyl)-ATP:diphosphate phospho-alpha-D-ribosyl-transferase, EC 2.4.2.17
   ATP + 5-phosphoribosyl diphosphate ⇌ diphosphate(3-) + 1-(5-phospho-D-ribosyl)-ATP  (intracellular)
   Genes: bpr_I1450 or bpr_I1451 or MetaCyc_GHKV_1476_MONOMER or MetaCyc_GHKV_1475_MONOMER
   KEGG R01071

2. Phosphoribosyl-ATP pyrophosphohydrolase, EC 3.6.1.31
   H(+) + diphosphate(3-) + 1-(5-phosphoribosyl)-5'-AMP ⇌ 1-(5-phospho-D-ribosyl)-ATP + H2O  (intracellular)
   Genes: bpr_I1447 or MetaCyc_GHKV_1472_MONOMER
   KEGG R04035

3. 5-Amino-2-oxopentanoate:2-oxoglutarate aminotransferase, EC 2.6.1.9
   3-(imidazol-4-yl)-2-oxopropyl phosphate(2-) + L-glutamate ⇌ L-histidinol phosphate(1-) + 2-oxoglutarate  (intracellular)
   Genes: bpr_I2391 or MetaCyc_GHKV_2417_MONOMER
   KEGG R03243

4. L-Histidinol-phosphate phosphohydrolase, EC 3.1.3.15
   L-histidinol(1+) + phosphate ⇌ L-histidinol phosphate(1-) + H2O  (intracellular)
   Genes: bpr_I2051 or MetaCyc_GHKV_203_MONOMER or MetaCyc_GHKV_2076_MONOMER
   KEGG R03013

5. D-erythro-1-(Imidazol-4-yl)glycerol 3-phosphate hydro-lyase, EC 4.2.1.19
   3-(imidazol-4-yl)-2-oxopropyl phosphate(2-) + H2O ⇌ D-erythro-1-(imidazol-4-yl)glycerol 3-phosphate(2-)  (intracellular)
   Genes: bpr_I1448 or MetaCyc_GHKV_1473_MONOMER
   KEGG R03457

6. R04558, EC 2.4.2.-, 4.1.3.-
   H(+) + D-erythro-1-(imidazol-4-yl)glycerol 3-phosphate(2-) + 5-amino-1-(5-phospho-D-ribosyl)imidazole-4-carboxamide(2-) + L-glutamate ⇌ 5-[(5-phospho-1-deoxy-D-ribulos-1-ylimino)methylamino]-1-(5-phospho-D-ribosyl)imidazole-4-carboxamide + L-glutamine zwitterion  (intracellular)
   Genes: bpr_I1241 or bpr_I1240 or MetaCyc_GHKV_1266_MONOMER
   KEGG R04558

7. N-(5'-Phospho-D-ribosylformimino)-5-amino-1- (5''-phospho-D-ribosyl)-4-imidazolecarboxamide ketol-isomerase, EC 5.3.1.16
   1-(5-phospho-D-ribosyl)-5-[(5-phospho-D-ribosylamino)methylideneamino]imidazole-4-carboxamide(4-) ⇌ 5-[(5-phospho-1-deoxy-D-ribulos-1-ylimino)methylamino]-1-(5-phospho-D-ribosyl)imidazole-4-carboxamide  (intracellular)
   Genes: bpr_I2452 or MetaCyc_GHKV_2478_MONOMER
   KEGG R04640

8. 1-(5-phospho-D-ribosyl)-AMP 1,6-hydrolase, EC 3.5.4.19
   1-(5-phospho-D-ribosyl)-5-[(5-phospho-D-ribosylamino)methylideneamino]imidazole-4-carboxamide(4-) ⇌ 1-(5-phosphoribosyl)-5'-AMP + H2O  (intracellular)
   Genes: bpr_I1447 or MetaCyc_GHKV_1472_MONOMER
   KEGG R04037

9. S-adenosyl-L-methionine:L-histidine N-methyltransferase, EC 2.1.1.-
   H(+) + S-adenosyl-L-homocysteine + N(pros)-methyl-L-histidine ⇌ L-histidine zwitterion + S-adenosyl-L-methionine  (intracellular)
   Genes: bpr_I0126 or bpr_I0945
   KEGG R01159

10. L-histidinal:NAD+ oxidoreductase, EC 1.1.1.23
   H2O + L-histidinal + NAD(+) ⇌ 2 H(+) + NADH(2-) + L-histidine zwitterion  (intracellular)
   Genes: bpr_I1449 or MetaCyc_GHKV_1474_MONOMER
   KEGG R01163

11. Imidazole acetaldehyde:NAD+ oxidoreductase, EC 1.2.1.3
   2 H(+) + NADH(2-) + imidazole-4-acetate ⇌ imidazole-4-acetaldehyde + H2O + NAD(+)  (intracellular)
   Genes: bpr_I1005
   KEGG R04065

12. L-Histidinol:NAD+ oxidoreductase, EC 1.1.1.23
   H(+) + NADH(2-) + L-histidinal ⇌ L-histidinol(1+) + NAD(+)  (intracellular)
   Genes: bpr_I1449 or MetaCyc_GHKV_1474_MONOMER
   KEGG R03012

Subsystem: Histidine metabolism